One subsystem of KBase model GCF_001008165.2, a genome-scale metabolic model of Croceibacterium atlanticum: 11 reactions and 12 genes.
The model file names no subsystems; reactions are grouped by the subsystem or pathway that their identifiers have in BiGG, VMH, KEGG or MetaCyc, so a group may be only a fragment of its pathway.

1. ATP:D-ribose 5-phosphotransferase, EC 2.7.1.15
   ATP + D-Ribose <=> ADP + H+ + ribose-5-phosphate  (cytosol)
   Genes: WYH_RS00310
   KEGG R01051

2. D-ribose-5-phosphate aldose-ketose-isomerase, EC 5.3.1.6
   ribose-5-phosphate <=> D-Ribulose5-phosphate  (cytosol)
   Genes: WYH_RS02040
   KEGG R01056

3. D-Ribulose-5-phosphate 3-epimerase, EC 5.1.3.1
   D-Ribulose5-phosphate <=> D-Xylulose5-phosphate  (cytosol)
   Genes: WYH_RS10705
   KEGG R01529

4. Sedoheptulose-7-phosphate:D-glyceraldehyde-3-phosphate glycolaldehyde transferase, EC 2.2.1.1
   Glyceraldehyde3-phosphate + Sedoheptulose7-phosphate <=> ribose-5-phosphate + D-Xylulose5-phosphate  (cytosol)
   Genes: WYH_RS01745
   KEGG R01641

5. ATP:D-ribose-5-phosphate diphosphotransferase, EC 2.7.6.1
   ATP + ribose-5-phosphate <=> AMP + H+ + PRPP  (cytosol)
   Genes: WYH_RS11890 and WYH_RS12380
   KEGG R01049

6. Deoxyribokinase, EC 2.7.1.15
   ADP + H+ + deoxyribose-5-phosphate <=> ATP + Thyminose  (cytosol)
   Genes: WYH_RS00310
   KEGG R02750

7. beta-D-Glucose-6-phosphate:NADP+ 1-oxoreductase, EC 1.1.1.49
   NADP + beta-D-Glucose 6-phosphate <=> NADPH + H+ + 6-phospho-D-glucono-1-5-lactone  (cytosol)
   Genes: WYH_RS07450
   KEGG R02736

8. 6-Phospho-D-glucono-1,5-lactone lactonohydrolase, EC 3.1.1.31
   H2O + 6-phospho-D-glucono-1-5-lactone => H+ + 6-Phospho-D-gluconate  (cytosol)
   Genes: WYH_RS14845
   KEGG R02035

9. 6-Phospho-D-gluconate hydro-lyase(2-dehydro-3-deoxy-6-phospho-D-gluconate-forming), EC 4.2.1.12
   6-Phospho-D-gluconate => H2O + 2-Keto-3-deoxy-6-phosphogluconate  (cytosol)
   Genes: WYH_RS07455 and WYH_RS12520
   KEGG R02036

10. 2-dehydro-3-deoxy-D-gluconate-6-phosphate D-glyceraldehyde-3-phosphate-lyase, EC 4.1.2.-, 4.1.2.14
   2-Keto-3-deoxy-6-phosphogluconate <=> Pyruvate + Glyceraldehyde3-phosphate  (cytosol)
   Genes: WYH_RS07465
   KEGG R05605

11. sedoheptulose-7-phosphate:D-glyceraldehyde-3-phosphate glyceronetransferase, EC 2.2.1.2
   Glyceraldehyde3-phosphate + Sedoheptulose7-phosphate <=> D-fructose-6-phosphate + D-Erythrose4-phosphate  (cytosol)
   Genes: WYH_RS04650
   KEGG R08575

Genes: WYH_RS07465, WYH_RS02040, WYH_RS00310, WYH_RS07455, WYH_RS12520, WYH_RS10705, WYH_RS14845, WYH_RS04650, WYH_RS11890, WYH_RS12380, WYH_RS01745, WYH_RS07450

Subsystem: Pentose phosphate pathway